unsaturated, even numbered fatty acid beta-oxidation in an organism or community that the file does not name
Subsystem of C_acetobutylicum (DriesClose/Validation-PaRMMoSaHN), a genome-scale metabolic model of an organism or community that the file does not name. It holds 22 reactions and 1 gene.

1. 3-Hydroxypropionyl-CoA hydro-lyase, EC 4.2.1.116
   3-Hydroxypropanoyl-CoA <-> H2O + Acrylyl-CoA  (cytosol)
   Genes: BCPNCO_13905

2. 3-Hydroxyisopentyl-CoA hydro-lyase, EC 4.2.1.17
   3-Hydroxyisovaleryl-CoA <-> H2O + H+ + Dimethylacryloyl-CoA  (cytosol)
   Genes: BCPNCO_13905

3. (S)-3-Hydroxydodecanoyl-CoA hydro-lyase, EC 4.2.1.74
   (S)-3-Hydroxydodecanoyl-CoA <-> H2O + (2E)-Dodecenoyl-CoA  (cytosol)
   Genes: BCPNCO_13905

4. (2S,3S)-3-Hydroxy-2-methylbutanoyl-CoA hydro-liase, EC 4.2.1.17
   2-methyl-3-hydroxy-butyryl-CoA <-> H2O + Tiglyl-CoA  (cytosol)
   Genes: BCPNCO_13905

5. Enoyl-CoA-hydratase-1, EC 4.2.1.17
   H2O + H+ + Tiglyl-CoA <-> 3-Hydroxy-2-methyl-butyryl-CoA  (cytosol)
   Genes: BCPNCO_13905

6. (S)-3-Hydroxyisobutyryl-CoA hydro-lyase, EC 4.2.1.17
   H2O + Methacrylyl-CoA <-> (S)-3-Hydroxyisobutyryl-CoA  (cytosol)
   Genes: BCPNCO_13905

7. (S)-3-Hydroxyhexadecanoyl-CoA hydro-lyase, EC 4.2.1.74
   (S)-3-Hydroxyhexadecanoyl-CoA <-> H2O + (2E)-Hexadecenoyl-CoA  (cytosol)
   Genes: BCPNCO_13905

8. (S)-3-Hydroxytetradecanoyl-CoA hydro-lyase, EC 4.2.1.74
   (S)-3-Hydroxytetradecanoyl-CoA <-> H2O + (2E)-Tetradecenoyl-CoA  (cytosol)
   Genes: BCPNCO_13905

9. (S)-Hydroxydecanoyl-CoA hydro-lyase, EC 4.2.1.74
   (S)-Hydroxydecanoyl-CoA <-> H2O + (2E)-Decenoyl-CoA  (cytosol)
   Genes: BCPNCO_13905

10. (S)-Hydroxyoctanoyl-CoA hydro-lyase, EC 4.2.1.74
   (S)-Hydroxyoctanoyl-CoA <-> H2O + (2E)-Octenoyl-CoA  (cytosol)
   Genes: BCPNCO_13905

11. (S)-Hydroxyhexanoyl-CoA hydro-lyase, EC 4.2.1.74
   (S)-Hydroxyhexanoyl-CoA <-> H2O + (2E)-Hexenoyl-CoA  (cytosol)
   Genes: BCPNCO_13905

12. cis-2-Methyl-5-isopropylhexa-2,5-dienoyl-CoA hydro-lyase, EC 4.2.1.17
   H2O + cis-2-Methyl-5-isopropylhexa-2,5-dienoyl-CoA <-> 3-Hydroxy-2,6-dimethyl-5-methylene-heptanoyl-CoA  (cytosol)
   Genes: BCPNCO_13905

13. trans-2-Methyl-5-isopropylhexa-2,5-dienoyl-CoA hydro-lyase, EC 4.2.1.17
   H2O + trans-2-Methyl-5-isopropylhexa-2,5-dienoyl-CoA <-> 3-Hydroxy-2,6-dimethyl-5-methylene-heptanoyl-CoA  (cytosol)
   Genes: BCPNCO_13905

14. (3S)-3-hydroxyacyl-CoA hydro-lyase, EC 4.2.1.17
   H2O + 5-Carboxy-2-pentenoyl-CoA <-> H+ + (3S)-3-Hydroxyadipyl-CoA  (cytosol)
   Genes: BCPNCO_13905

15. (3S)-3-Hydroxyacyl-CoA hydro-lyase, EC 4.2.1.74
   (S)-3-Hydroxyacyl-CoA <-> H2O + trans-2-Enoyl-CoA  (cytosol)
   Genes: BCPNCO_13905

16. (3R)-3-Hydroxyacyl-CoA hydro-lyase, EC 4.2.1.17
   (R)-3-Hydroxyacyl-CoA <-> H2O + cis-2,3-Dehydroacyl-CoA  (cytosol)
   Genes: BCPNCO_13905

17. rxn07679, EC 4.2.1.74
   3-Hydroxy-OPC8-CoA <-> H2O + trans-2-Enoyl-OPC8-CoA  (cytosol)
   Genes: BCPNCO_13905

18. rxn07683, EC 4.2.1.74
   3-Hydroxy-OPC6-CoA <-> H2O + trans-2-Enoyl-OPC6-CoA  (cytosol)
   Genes: BCPNCO_13905

19. rxn07687, EC 4.2.1.74
   3-Hydroxy-OPC4-CoA <-> H2O + trans-2-Enoyl-OPC4-CoA  (cytosol)
   Genes: BCPNCO_13905

20. 3-hydroxy-5-methylhex-4-enoyl-CoA hydro-lyase, EC 4.2.1.17
   H2O + (2E)-5-Methylhexa-2,4-dienoyl-CoA <-> 3-Hydroxy-5-methylhex-4-enoyl-CoA  (cytosol)
   Genes: BCPNCO_13905

21. 3-hydroxyacyl-CoA dehydratase (3-hydroxyoctadecanoyl-CoA), EC 4.2.1.17
   (S)-3-Hydroxyoctadecanoyl-CoA <-> H2O + (2E)-Octadecenoyl-CoA  (cytosol)
   Genes: BCPNCO_13905

22. Enoyl-CoA hydratase, EC 4.2.1.17
   H2O + H+ + Methacrylyl-CoA <-> 3-Hydroxyisobutyryl-CoA  (cytosol)
   Genes: BCPNCO_13905